Reactions with no subsystem in Escherichia coli str. K-12 substr. MG1655 (part 111 of 165)
Subsystem of Merged_Matrix_Aarash_Sampling (opencobra/cobratoolbox), a genome-scale metabolic model of Escherichia coli str. K-12 substr. MG1655. It holds 21493 reactions and 207 genes.

reaction | equation | compartment | EC | gene rule | PMID
tl_term_b0169_7_rib2 | 7 GTP C10H12N5O14P3 + 14 H2O + tl_term_b0169_7_rib_cplx → 7 EF-G.GDP + 7 EF-Tu.GDP + 7 RF1_mono_inact + 7 RF3_mono.GDP_inact + 7 Rrf_mono_inact + 7 b0169 [aa] + b0169_mRNA_2 + 7 GDP C10H12N5O11P2 + 7 glu1_tRNA + 21 H+ + 21 Phosphate + 7 rib_70 | several | - | - | -
tl_term_b0169_7_rib_RF2_1 | 7 RF2_mono + 7 RF3_mono.GDP + 7 Rrf_mono + rib_70_elo2_b0169_7_cplx ⇌ tl_term_b0169_7_rib_cplx2 | several | - | - | -
tl_term_b0169_7_rib_RF2_2 | 7 GTP C10H12N5O14P3 + 14 H2O + tl_term_b0169_7_rib_cplx2 → 7 EF-G.GDP + 7 EF-Tu.GDP + 7 RF2_mono_inact + 7 RF3_mono.GDP_inact + 7 Rrf_mono_inact + 7 b0169 [aa] + b0169_mRNA_2 + 7 GDP C10H12N5O11P2 + 7 glu1_tRNA + 21 H+ + 21 Phosphate + 7 rib_70 | several | - | - | -
tl_term_b0170_16_rib1 | 16 RF1_mono + 16 RF3_mono.GDP + 16 Rrf_mono + rib_70_elo2_b0170_16_cplx ⇌ tl_term_b0170_16_rib_cplx | several | - | - | -
tl_term_b0170_16_rib2 | 16 GTP C10H12N5O14P3 + 32 H2O + tl_term_b0170_16_rib_cplx → 16 EF-G.GDP + 16 EF-Tu.GDP + 16 RF1_mono_inact + 16 RF3_mono.GDP_inact + 16 Rrf_mono_inact + 16 b0170 [aa] + b0170_mRNA_2 + 16 GDP C10H12N5O11P2 + 48 H+ + 48 Phosphate + 16 rib_70 + 16 ser2_tRNA | several | - | - | -
b0170_CONV2 | b0170_mRNA_2 → b0170_mRNA_1 | several | - | - | -
tl_ini_b0170_16_rib | b0170_mRNA_1 + 16 fmet_tRNA_met + 16 H2O + 16 rib_30_ini + 16 rib_50 → 16 IF1_inact + 16 IF2-GDP + 16 IF3_inact + 16 H+ + 16 Phosphate + rib_ini_b0170_16 | several | - | - | -
tl_ini_b0170_1_rib | b0170_mRNA_1 + fmet_tRNA_met + H2O + rib_30_ini + rib_50 → IF1_inact + IF2-GDP + IF3_inact + H+ + Phosphate + rib_ini_b0170_1 | several | - | - | -
tl_ini_b0170_8_rib | b0170_mRNA_1 + 8 fmet_tRNA_met + 8 H2O + 8 rib_30_ini + 8 rib_50 → 8 IF1_inact + 8 IF2-GDP + 8 IF3_inact + 8 H+ + 8 Phosphate + rib_ini_b0170_8 | several | - | - | -
tl_term_b0170_16_rib_RF2_1 | 16 RF2_mono + 16 RF3_mono.GDP + 16 Rrf_mono + rib_70_elo2_b0170_16_cplx ⇌ tl_term_b0170_16_rib_cplx2 | several | - | - | -
tl_term_b0170_16_rib_RF2_2 | 16 GTP C10H12N5O14P3 + 32 H2O + tl_term_b0170_16_rib_cplx2 → 16 EF-G.GDP + 16 EF-Tu.GDP + 16 RF2_mono_inact + 16 RF3_mono.GDP_inact + 16 Rrf_mono_inact + 16 b0170 [aa] + b0170_mRNA_2 + 16 GDP C10H12N5O11P2 + 48 H+ + 48 Phosphate + 16 rib_70 + 16 ser2_tRNA | several | - | - | -
tl_term_b0170_1_rib1 | RF1_mono + RF3_mono.GDP + Rrf_mono + rib_70_elo2_b0170_1_cplx ⇌ tl_term_b0170_1_rib_cplx | several | - | - | -
tl_term_b0170_1_rib2 | GTP C10H12N5O14P3 + 2 H2O + tl_term_b0170_1_rib_cplx → EF-G.GDP + EF-Tu.GDP + RF1_mono_inact + RF3_mono.GDP_inact + Rrf_mono_inact + b0170 [aa] + b0170_mRNA_2 + GDP C10H12N5O11P2 + 3 H+ + 3 Phosphate + rib_70 + ser2_tRNA | several | - | - | -
b0406_fold_spon | b0406_m_Zn → Tgt_mono | several | - | - | -
Tgt_TRIM | 3 Tgt_mono ⇌ Tgt_trim | several | - | - | -
b0432_maturation2 | b0432_def_map_cplx + 25 H2O → Def_mono_inact + Map_mono_inact + ala-L + 2 arg-L + asn-L + b0432 [mitochondrion] + for + 3 gly + 6 leu-L + 2 lys-L + met-L + phe-L + 3 ser-L + thr-L + trp-L + tyr-L + val-L | several | - | - | -
b0436_fold_GroEL/ES_2 | b0436_m_GroEL.(7)ATP.transGroES + 7 H2O → Tig_GroEL.(7)ADP.transGroES + 7 H+ + 7 Phosphate | several | - | - | -
b0436_fold_GroEL/ES_3 | Tig_GroEL.(7)ADP.transGroES → GroEL.(7)ADP.transGroES + Tig_mono | several | - | - | -
b0503_fold_GroEL/ES_2 | b0503_m_GroEL.(7)ATP.transGroES + 7 H2O → YbbB_GroEL.(7)ADP.transGroES + 7 H+ + 7 Phosphate | several | - | - | -
b0503_fold_GroEL/ES_3 | YbbB_GroEL.(7)ADP.transGroES → GroEL.(7)ADP.transGroES + YbbB_mono | several | - | - | -
b0526_fold_spon | b0526_m_Zn → CysS_mono | several | - | - | -
b0641_maturation2 | b0641_def_map_cplx + 19 H2O → Def_mono_inact + Map_mono_inact + 3 ala-L + arg-L + b0641 [mitochondrion] + for + gly + ile-L + 6 leu-L + met-L + ser-L + 2 thr-L + tyr-L + val-L | several | - | - | -
b0642_fold_spon | b0642_m_Zn → LeuS_mono | several | - | - | -
b0720_fold_GroEL/ES_2 | b0720_m_GroEL.(7)ATP.transGroES + 7 H2O → GltA_GroEL.(7)ADP.transGroES + 7 H+ + 7 Phosphate | several | - | - | -
b0720_fold_GroEL/ES_3 | GltA_GroEL.(7)ADP.transGroES → GltA_mono + GroEL.(7)ADP.transGroES | several | - | - | -
b0723_fold_GroEL/ES_2 | b0723_m_GroEL.(7)ATP.transGroES + 7 H2O → SdhA_GroEL.(7)ADP.transGroES + 7 H+ + 7 Phosphate | several | - | - | -
b0723_fold_GroEL/ES_3 | SdhA_GroEL.(7)ADP.transGroES → GroEL.(7)ADP.transGroES + SdhA_mono | several | - | - | -
SdhA_SdhB_cplx_FORM | SdhA_mono + SdhB_mono ⇌ SdhA_SdhB_cplx | several | - | - | -
SdhC_SdhD_cplx_SdhA_SdhB_cplx_cplx_FORM | SdhC_SdhD_cplx + SdhA_SdhB_cplx ⇌ SdhC_SdhD_cplx_SdhA_SdhB_cplx_cplx | several | - | - | -
b0726_fold_GroEL/ES_2 | b0726_m_GroEL.(7)ATP.transGroES + 7 H2O → SucA_GroEL.(7)ADP.transGroES + 7 H+ + 7 Phosphate | several | - | - | -
b0726_fold_GroEL/ES_3 | SucA_GroEL.(7)ADP.transGroES → GroEL.(7)ADP.transGroES + SucA_mono | several | - | - | -
b0727_fold_GroEL/ES_2 | b0727_m_GroEL.(7)ATP.transGroES + 7 H2O → SucB_GroEL.(7)ADP.transGroES + 7 H+ + 7 Phosphate | several | - | - | -
b0727_fold_GroEL/ES_3 | SucB_GroEL.(7)ADP.transGroES → GroEL.(7)ADP.transGroES + SucB_mono | several | - | - | -
b0755_fold_GroEL/ES_2 | b0755_m_GroEL.(7)ATP.transGroES + 7 H2O → GpmA_GroEL.(7)ADP.transGroES + 7 H+ + 7 Phosphate | several | - | - | -
b0755_fold_GroEL/ES_3 | GpmA_GroEL.(7)ADP.transGroES → GpmA_mono + GroEL.(7)ADP.transGroES | several | - | - | -
b0828_maturation2 | b0828_def_cplx + 19 H2O → Def_mono_inact + 5 ala-L + arg-L + b0828 [mitochondrion] + for + 4 gly + his-L + 3 ile-L + lys-L + met-L + ser-L + val-L | several | - | - | -
b0830_maturation2 | b0830_def_map_cplx + 23 H2O → Def_mono_inact + Map_mono_inact + 6 ala-L + 2 arg-L + b0830 [mitochondrion] + for + 2 gly + his-L + ile-L + 3 leu-L + 2 met-L + 2 ser-L + thr-L + 2 val-L | several | - | - | -
b0903_mRNA_CONV | b0903_mRNA → b0903_mRNA_1 | several | - | - | -
tl_ini_b0903_1_rib | b0903_mRNA_1 + fmet_tRNA_met + H2O + rib_30_ini + rib_50 → IF1_inact + IF2-GDP + IF3_inact + H+ + Phosphate + rib_ini_b0903_1 | several | - | - | -
tl_ini_b0903_22_rib | b0903_mRNA_1 + 22 fmet_tRNA_met + 22 H2O + 22 rib_30_ini + 22 rib_50 → 22 IF1_inact + 22 IF2-GDP + 22 IF3_inact + 22 H+ + 22 Phosphate + rib_ini_b0903_22 | several | - | - | -
tl_ini_b0903_44_rib | b0903_mRNA_1 + 44 fmet_tRNA_met + 44 H2O + 44 rib_30_ini + 44 rib_50 → 44 IF1_inact + 44 IF2-GDP + 44 IF3_inact + 44 H+ + 44 Phosphate + rib_ini_b0903_44 | several | - | - | -
b0903_v1_mRNA_CONV | b0903_v1_mRNA → b0903_mRNA_1 | several | - | - | -
b0903_v2_mRNA_CONV | b0903_v2_mRNA → b0903_mRNA_1 | several | - | - | -
b0903_v3_mRNA_CONV | b0903_v3_mRNA → b0903_mRNA_1 | several | - | - | -
b0903_v4_mRNA_CONV | b0903_v4_mRNA → b0903_mRNA_1 | several | - | - | -
b0907_fold_GroEL/ES_2 | b0907_m_GroEL.(7)ATP.transGroES + 7 H2O → SerC_GroEL.(7)ADP.transGroES + 7 H+ + 7 Phosphate | several | - | - | -
b0907_fold_GroEL/ES_3 | SerC_GroEL.(7)ADP.transGroES → GroEL.(7)ADP.transGroES + SerC_mono | several | - | - | -
b0930_fold_GroEL/ES_2 | b0930_m_GroEL.(7)ATP.transGroES + 7 H2O → AsnS_GroEL.(7)ADP.transGroES + 7 H+ + 7 Phosphate | several | - | - | -
b0930_fold_GroEL/ES_3 | AsnS_GroEL.(7)ADP.transGroES → AsnS_mono + GroEL.(7)ADP.transGroES | several | - | - | -
b1062_fold_GroEL/ES_2 | b1062_m_GroEL.(7)ATP.transGroES + 7 H2O → PyrC_GroEL.(7)ADP.transGroES + 7 H+ + 7 Phosphate | several | - | - | -
b1062_fold_GroEL/ES_3 | PyrC_GroEL.(7)ADP.transGroES → GroEL.(7)ADP.transGroES + PyrC_mono | several | - | - | -
b1066_fold_GroEL/ES_2 | b1066_m_GroEL.(7)ATP.transGroES + 7 H2O → RimJ_GroEL.(7)ADP.transGroES + 7 H+ + 7 Phosphate | several | - | - | -
b1066_fold_GroEL/ES_3 | RimJ_GroEL.(7)ADP.transGroES → GroEL.(7)ADP.transGroES + RimJ_mono | several | - | - | -
b1086_fold_GroEL/ES_2 | b1086_m_GroEL.(7)ATP.transGroES + 7 H2O → RluC_GroEL.(7)ADP.transGroES + 7 H+ + 7 Phosphate | several | - | - | -
b1086_fold_GroEL/ES_3 | RluC_GroEL.(7)ADP.transGroES → GroEL.(7)ADP.transGroES + RluC_mono | several | - | - | -
b1093_fold_GroEL/ES_2 | b1093_m_GroEL.(7)ATP.transGroES + 7 H2O → FabG_GroEL.(7)ADP.transGroES + 7 H+ + 7 Phosphate | several | - | - | -
b1093_fold_GroEL/ES_3 | FabG_GroEL.(7)ADP.transGroES → FabG_mono + GroEL.(7)ADP.transGroES | several | - | - | -
b1114_fold_spon | b1114_m_Mg → Mfd_mono | several | - | - | -
tscr_elo_TU0-4562_ini | GreA_mono + GreB_mono + Mfd_mono + NusA_mono + NusG_mono + RpoZ_mono + transcr_ini_TU0-4562_cplx ⇌ transcr_elo_TU0-4562_cplx | several | - | - | -
tscr_elo_term_TU0-4562 | 708 ATP C10H12N5O13P3 + 831 CTP C9H12N3O14P3 + 806 GTP C10H12N5O14P3 + transcr_elo_TU0-4562_cplx + 704 UTP C9H11N2O15P3 → GreA_mono_inact + GreB_mono_inact + Mfd_mono_inact + NusA_mono_inact + NusG_mono_inact + RpoZ_mono_inact + TU0-4562_DNA_neu + TU0-4562_mRNA + hRNAP_inact + 3049 Diphosphate | several | - | - | -
TU0-4562_DNA_act_bind | TU0-4562_DNA_neu → TU0-4562_DNA_act | several | - | - | -
tscr_ini_TU0-4562 | RNAP_70 + TU0-4562_DNA_act + 4 ATP C10H12N5O13P3 + 3 CTP C9H12N3O14P3 + GTP C10H12N5O14P3 + 8 UTP C9H11N2O15P3 → RpoD_mono_inact + 15 Diphosphate + transcr_ini_TU0-4562_cplx | several | - | - | -
TU0-4562_cleavage_cplx | RNase_III_dim + TU0-4562_mRNA ⇌ TU0-4562_mRNA_cleav_cplx | several | - | - | -
TU0-4562_cleavage | TU0-4562_mRNA_cleav_cplx + 78 H2O → RNase_III_dim_inact + 20 AMP C10H12N5O7P + b4122_v2_mRNA + b4123_v1_mRNA + 21 CMP C9H12N3O8P + 19 GMP C10H12N5O8P + 78 H+ + 17 UMP C9H11N2O9P | several | - | - | -
b4122_v2_mRNA_CONV | b4122_v2_mRNA → b4122_mRNA_1 | several | - | - | -
tl_ini_b4122_16_rib | b4122_mRNA_1 + 16 fmet_tRNA_met + 16 H2O + 16 rib_30_ini + 16 rib_50 → 16 IF1_inact + 16 IF2-GDP + 16 IF3_inact + 16 H+ + 16 Phosphate + rib_ini_b4122_16 | several | - | - | -
tl_ini_b4122_1_rib | b4122_mRNA_1 + fmet_tRNA_met + H2O + rib_30_ini + rib_50 → IF1_inact + IF2-GDP + IF3_inact + H+ + Phosphate + rib_ini_b4122_1 | several | - | - | -
tl_ini_b4122_32_rib | b4122_mRNA_1 + 32 fmet_tRNA_met + 32 H2O + 32 rib_30_ini + 32 rib_50 → 32 IF1_inact + 32 IF2-GDP + 32 IF3_inact + 32 H+ + 32 Phosphate + rib_ini_b4122_32 | several | - | - | -
b4123_v1_mRNA_CONV | b4123_v1_mRNA → b4123_mRNA_1 | several | - | - | -
tl_ini_b4123_13_rib | b4123_mRNA_1 + 13 fmet_tRNA_met + 13 H2O + 13 rib_30_ini + 13 rib_50 → 13 IF1_inact + 13 IF2-GDP + 13 IF3_inact + 13 H+ + 13 Phosphate + rib_ini_b4123_13 | several | - | - | -
tl_ini_b4123_1_rib | b4123_mRNA_1 + fmet_tRNA_met + H2O + rib_30_ini + rib_50 → IF1_inact + IF2-GDP + IF3_inact + H+ + Phosphate + rib_ini_b4123_1 | several | - | - | -
tl_ini_b4123_26_rib | b4123_mRNA_1 + 26 fmet_tRNA_met + 26 H2O + 26 rib_30_ini + 26 rib_50 → 26 IF1_inact + 26 IF2-GDP + 26 IF3_inact + 26 H+ + 26 Phosphate + rib_ini_b4123_26 | several | - | - | -
tscr_elo_TU0-4782_ini | GreA_mono + GreB_mono + Mfd_mono + NusA_mono + NusG_mono + RpoZ_mono + transcr_ini_TU0-4782_cplx ⇌ transcr_elo_TU0-4782_cplx | several | - | - | -
tscr_elo_term_TU0-4782 | 140 ATP C10H12N5O13P3 + 112 CTP C9H12N3O14P3 + 123 GTP C10H12N5O14P3 + transcr_elo_TU0-4782_cplx + 119 UTP C9H11N2O15P3 → GreA_mono_inact + GreB_mono_inact + Mfd_mono_inact + NusA_mono_inact + NusG_mono_inact + RpoZ_mono_inact + TU0-4782_DNA_neu + b2417_v6_mRNA + hRNAP_inact + 494 Diphosphate | several | - | - | -
TU0-4782_DNA_act_bind | TU0-4782_DNA_neu → TU0-4782_DNA_act | several | - | - | -
tscr_ini_TU0-4782 | RNAP_70 + TU0-4782_DNA_act + 3 ATP C10H12N5O13P3 + CTP C9H12N3O14P3 + 5 GTP C10H12N5O14P3 + 7 UTP C9H11N2O15P3 → RpoD_mono_inact + 15 Diphosphate + transcr_ini_TU0-4782_cplx | several | - | - | -
b2417_v6_mRNA_CONV | b2417_v6_mRNA → b2417_mRNA_1 | several | - | - | -
tl_ini_b2417_1_rib | b2417_mRNA_1 + fmet_tRNA_met + H2O + rib_30_ini + rib_50 → IF1_inact + IF2-GDP + IF3_inact + H+ + Phosphate + rib_ini_b2417_1 | several | - | - | -
tl_ini_b2417_4_rib | b2417_mRNA_1 + 4 fmet_tRNA_met + 4 H2O + 4 rib_30_ini + 4 rib_50 → 4 IF1_inact + 4 IF2-GDP + 4 IF3_inact + 4 H+ + 4 Phosphate + rib_ini_b2417_4 | several | - | - | -
tl_ini_b2417_9_rib | b2417_mRNA_1 + 9 fmet_tRNA_met + 9 H2O + 9 rib_30_ini + 9 rib_50 → 9 IF1_inact + 9 IF2-GDP + 9 IF3_inact + 9 H+ + 9 Phosphate + rib_ini_b2417_9 | several | - | - | -
tscr_elo_TU0-4786_ini | GreA_mono + GreB_mono + Mfd_mono + NusA_mono + NusG_mono + RpoZ_mono + transcr_ini_TU0-4786_cplx ⇌ transcr_elo_TU0-4786_cplx | several | - | - | -
tscr_elo_term_TU0-4786 | 140 ATP C10H12N5O13P3 + 112 CTP C9H12N3O14P3 + 123 GTP C10H12N5O14P3 + transcr_elo_TU0-4786_cplx + 119 UTP C9H11N2O15P3 → GreA_mono_inact + GreB_mono_inact + Mfd_mono_inact + NusA_mono_inact + NusG_mono_inact + RpoZ_mono_inact + TU0-4786_DNA_neu + b2417_v5_mRNA + hRNAP_inact + 494 Diphosphate | several | - | - | -
TU0-4786_DNA_act_bind | TU0-4786_DNA_neu → TU0-4786_DNA_act | several | - | - | -
tscr_ini_TU0-4786 | RNAP_70 + TU0-4786_DNA_act + 3 ATP C10H12N5O13P3 + CTP C9H12N3O14P3 + 5 GTP C10H12N5O14P3 + 7 UTP C9H11N2O15P3 → RpoD_mono_inact + 15 Diphosphate + transcr_ini_TU0-4786_cplx | several | - | - | -
b2417_v5_mRNA_CONV | b2417_v5_mRNA → b2417_mRNA_1 | several | - | - | -
tscr_elo_TU0-4905_ini_rho_dep | GreA_mono + GreB_mono + Mfd_mono + NusA_mono + NusG_mono + Rho_hexa + RpoZ_mono + transcr_ini_TU0-4905_cplx ⇌ transcr_elo_TU0-4905_cplx | several | - | - | -
tscr_elo_term_TU0-4905_rho_dep | 255 ATP C10H12N5O13P3 + 257 CTP C9H12N3O14P3 + 236 GTP C10H12N5O14P3 + 3 H2O + transcr_elo_TU0-4905_cplx + 235 UTP C9H11N2O15P3 → GreA_mono_inact + GreB_mono_inact + Mfd_mono_inact + NusA_mono_inact + NusG_mono_inact + Rho_hexa_inact + RpoZ_mono_inact + TU0-4905_DNA_neu + 3 ADP C10H12N5O10P2 + b1779_v2_mRNA + 3 H+ + hRNAP_inact + 3 Phosphate + 980 Diphosphate | several | - | - | -
TU0-4905_DNA_act_bind | TU0-4905_DNA_neu → TU0-4905_DNA_act | several | - | - | -
tscr_ini_TU0-4905 | RNAP_70 + TU0-4905_DNA_act + 7 ATP C10H12N5O13P3 + 2 CTP C9H12N3O14P3 + 3 GTP C10H12N5O14P3 + 4 UTP C9H11N2O15P3 → RpoD_mono_inact + 15 Diphosphate + transcr_ini_TU0-4905_cplx | several | - | - | -
b1779_v2_mRNA_CONV | b1779_v2_mRNA → b1779_mRNA_1 | several | - | - | -
tscr_elo_TU0-4906_ini_rho_dep | GreA_mono + GreB_mono + Mfd_mono + NusA_mono + NusG_mono + Rho_hexa + RpoZ_mono + transcr_ini_TU0-4906_cplx ⇌ transcr_elo_TU0-4906_cplx | several | - | - | -
tscr_elo_term_TU0-4906_rho_dep | 255 ATP C10H12N5O13P3 + 257 CTP C9H12N3O14P3 + 236 GTP C10H12N5O14P3 + 3 H2O + transcr_elo_TU0-4906_cplx + 235 UTP C9H11N2O15P3 → GreA_mono_inact + GreB_mono_inact + Mfd_mono_inact + NusA_mono_inact + NusG_mono_inact + Rho_hexa_inact + RpoZ_mono_inact + TU0-4906_DNA_neu + 3 ADP C10H12N5O10P2 + b1779_v1_mRNA + 3 H+ + hRNAP_inact + 3 Phosphate + 980 Diphosphate | several | - | - | -
TU0-4906_DNA_act_bind | TU0-4906_DNA_neu → TU0-4906_DNA_act | several | - | - | -
tscr_ini_TU0-4906 | RNAP_70 + TU0-4906_DNA_act + 7 ATP C10H12N5O13P3 + 2 CTP C9H12N3O14P3 + 3 GTP C10H12N5O14P3 + 4 UTP C9H11N2O15P3 → RpoD_mono_inact + 15 Diphosphate + transcr_ini_TU0-4906_cplx | several | - | - | -
b1779_v1_mRNA_CONV | b1779_v1_mRNA → b1779_mRNA_1 | several | - | - | -
tscr_elo_TU0-4907_ini_rho_dep | GreA_mono + GreB_mono + Mfd_mono + NusA_mono + NusG_mono + Rho_hexa + RpoZ_mono + transcr_ini_TU0-4907_cplx ⇌ transcr_elo_TU0-4907_cplx | several | - | - | -
tscr_elo_term_TU0-4907_rho_dep | 255 ATP C10H12N5O13P3 + 257 CTP C9H12N3O14P3 + 236 GTP C10H12N5O14P3 + 3 H2O + transcr_elo_TU0-4907_cplx + 235 UTP C9H11N2O15P3 → GreA_mono_inact + GreB_mono_inact + Mfd_mono_inact + NusA_mono_inact + NusG_mono_inact + Rho_hexa_inact + RpoZ_mono_inact + TU0-4907_DNA_neu + 3 ADP C10H12N5O10P2 + b1779_mRNA + 3 H+ + hRNAP_inact + 3 Phosphate + 980 Diphosphate | several | - | - | -
TU0-4907_DNA_act_bind | TU0-4907_DNA_neu → TU0-4907_DNA_act | several | - | - | -
tscr_ini_TU0-4907 | RNAP_70 + TU0-4907_DNA_act + 7 ATP C10H12N5O13P3 + 2 CTP C9H12N3O14P3 + 3 GTP C10H12N5O14P3 + 4 UTP C9H11N2O15P3 → RpoD_mono_inact + 15 Diphosphate + transcr_ini_TU0-4907_cplx | several | - | - | -
b1779_mRNA_CONV | b1779_mRNA → b1779_mRNA_1 | several | - | - | -
tscr_elo_TU0-4925_ini_rho_dep | GreA_mono + GreB_mono + Mfd_mono + NusA_mono + NusG_mono + Rho_hexa + RpoZ_mono + transcr_ini_TU0-4925_cplx ⇌ transcr_elo_TU0-4925_cplx | several | - | - | -
tscr_elo_term_TU0-4925_rho_dep | 285 ATP C10H12N5O13P3 + 306 CTP C9H12N3O14P3 + 323 GTP C10H12N5O14P3 + 3 H2O + transcr_elo_TU0-4925_cplx + 258 UTP C9H11N2O15P3 → GreA_mono_inact + GreB_mono_inact + Mfd_mono_inact + NusA_mono_inact + NusG_mono_inact + Rho_hexa_inact + RpoZ_mono_inact + TU0-4925_DNA_neu + 3 ADP C10H12N5O10P2 + b3980_mRNA + 3 H+ + hRNAP_inact + 3 Phosphate + 1169 Diphosphate | several | - | - | -
TU0-4925_DNA_act_bind | TU0-4925_DNA_neu → TU0-4925_DNA_act | several | - | - | -
tscr_ini_TU0-4925 | RNAP_70 + TU0-4925_DNA_act + 8 ATP C10H12N5O13P3 + CTP C9H12N3O14P3 + 3 GTP C10H12N5O14P3 + 4 UTP C9H11N2O15P3 → RpoD_mono_inact + 15 Diphosphate + transcr_ini_TU0-4925_cplx | several | - | - | -
b3980_mRNA_CONV | b3980_mRNA → b3980_mRNA_1 | several | - | - | -
tscr_elo_TU0-5101_ini_rho_dep | GreA_mono + GreB_mono + Mfd_mono + NusA_mono + NusG_mono + Rho_hexa + RpoZ_mono + transcr_ini_TU0-5101_cplx ⇌ transcr_elo_TU0-5101_cplx | several | - | - | -
tscr_elo_term_TU0-5101_rho_dep | 349 ATP C10H12N5O13P3 + 338 CTP C9H12N3O14P3 + 361 GTP C10H12N5O14P3 + 3 H2O + transcr_elo_TU0-5101_cplx + 346 UTP C9H11N2O15P3 → GreA_mono_inact + GreB_mono_inact + Mfd_mono_inact + NusA_mono_inact + NusG_mono_inact + Rho_hexa_inact + RpoZ_mono_inact + TU0-5101_DNA_neu + 3 ADP C10H12N5O10P2 + b2029_mRNA + 3 H+ + hRNAP_inact + 3 Phosphate + 1391 Diphosphate | several | - | - | -
TU0-5101_DNA_act_bind | TU0-5101_DNA_neu → TU0-5101_DNA_act | several | - | - | -
tscr_ini_TU0-5101 | RNAP_70 + TU0-5101_DNA_act + 7 ATP C10H12N5O13P3 + 4 CTP C9H12N3O14P3 + 3 GTP C10H12N5O14P3 + 2 UTP C9H11N2O15P3 → RpoD_mono_inact + 15 Diphosphate + transcr_ini_TU0-5101_cplx | several | - | - | -
b2029_mRNA_CONV | b2029_mRNA → b2029_mRNA_1 | several | - | - | -
tscr_elo_TU0-5121_ini_rho_dep | GreA_mono + GreB_mono + Mfd_mono + NusA_mono + NusG_mono + Rho_hexa + RpoZ_mono + transcr_ini_TU0-5121_cplx ⇌ transcr_elo_TU0-5121_cplx | several | - | - | -
tscr_elo_term_TU0-5121_rho_dep | 856 ATP C10H12N5O13P3 + 832 CTP C9H12N3O14P3 + 900 GTP C10H12N5O14P3 + 3 H2O + transcr_elo_TU0-5121_cplx + 769 UTP C9H11N2O15P3 → GreA_mono_inact + GreB_mono_inact + Mfd_mono_inact + NusA_mono_inact + NusG_mono_inact + Rho_hexa_inact + RpoZ_mono_inact + TU0-5121_DNA_neu + TU0-5121_mRNA + 3 ADP C10H12N5O10P2 + 3 H+ + hRNAP_inact + 3 Phosphate + 3354 Diphosphate | several | - | - | -
TU0-5121_DNA_act_bind | TU0-5121_DNA_neu → TU0-5121_DNA_act | several | - | - | -
tscr_ini_TU0-5121 | RNAP_70 + TU0-5121_DNA_act + 5 ATP C10H12N5O13P3 + 5 CTP C9H12N3O14P3 + 3 GTP C10H12N5O14P3 + 3 UTP C9H11N2O15P3 → RpoD_mono_inact + 15 Diphosphate + transcr_ini_TU0-5121_cplx | several | - | - | -
TU0-5121_cleavage_cplx | RNase_III_dim + TU0-5121_mRNA ⇌ TU0-5121_mRNA_cleav_cplx | several | - | - | -
TU0-5121_cleavage | TU0-5121_mRNA_cleav_cplx + 71 H2O → RNase_III_dim_inact + 21 AMP C10H12N5O7P + b3339_v1_mRNA + b3340_v1_mRNA + 16 CMP C9H12N3O8P + 18 GMP C10H12N5O8P + 71 H+ + 15 UMP C9H11N2O9P | several | - | - | -
b3339_v1_mRNA_CONV | b3339_v1_mRNA → b3339_mRNA_1 | several | - | - | -
tl_ini_b3339_11_rib | b3339_mRNA_1 + 11 fmet_tRNA_met + 11 H2O + 11 rib_30_ini + 11 rib_50 → 11 IF1_inact + 11 IF2-GDP + 11 IF3_inact + 11 H+ + 11 Phosphate + rib_ini_b3339_11 | several | - | - | -
tl_ini_b3339_1_rib | b3339_mRNA_1 + fmet_tRNA_met + H2O + rib_30_ini + rib_50 → IF1_inact + IF2-GDP + IF3_inact + H+ + Phosphate + rib_ini_b3339_1 | several | - | - | -
tl_ini_b3339_23_rib | b3339_mRNA_1 + 23 fmet_tRNA_met + 23 H2O + 23 rib_30_ini + 23 rib_50 → 23 IF1_inact + 23 IF2-GDP + 23 IF3_inact + 23 H+ + 23 Phosphate + rib_ini_b3339_23 | several | - | - | -
b3340_v1_mRNA_CONV | b3340_v1_mRNA → b3340_mRNA_1 | several | - | - | -
tl_ini_b3340_1_rib | b3340_mRNA_1 + fmet_tRNA_met + H2O + rib_30_ini + rib_50 → IF1_inact + IF2-GDP + IF3_inact + H+ + Phosphate + rib_ini_b3340_1 | several | - | - | -
tl_ini_b3340_20_rib | b3340_mRNA_1 + 20 fmet_tRNA_met + 20 H2O + 20 rib_30_ini + 20 rib_50 → 20 IF1_inact + 20 IF2-GDP + 20 IF3_inact + 20 H+ + 20 Phosphate + rib_ini_b3340_20 | several | - | - | -
tl_ini_b3340_41_rib | b3340_mRNA_1 + 41 fmet_tRNA_met + 41 H2O + 41 rib_30_ini + 41 rib_50 → 41 IF1_inact + 41 IF2-GDP + 41 IF3_inact + 41 H+ + 41 Phosphate + rib_ini_b3340_41 | several | - | - | -
tscr_elo_TU0-5182_ini_rho_dep | GreA_mono + GreB_mono + Mfd_mono + NusA_mono + NusG_mono + Rho_hexa + RpoZ_mono + transcr_ini_TU0-5182_cplx ⇌ transcr_elo_TU0-5182_cplx | several | - | - | -
tscr_elo_term_TU0-5182_rho_dep | 845 ATP C10H12N5O13P3 + 910 CTP C9H12N3O14P3 + 1084 GTP C10H12N5O14P3 + 3 H2O + transcr_elo_TU0-5182_cplx + 918 UTP C9H11N2O15P3 → GreA_mono_inact + GreB_mono_inact + Mfd_mono_inact + NusA_mono_inact + NusG_mono_inact + Rho_hexa_inact + RpoZ_mono_inact + TU0-5182_DNA_neu + TU0-5182_mRNA + 3 ADP C10H12N5O10P2 + 3 H+ + hRNAP_inact + 3 Phosphate + 3754 Diphosphate | several | - | - | -
TU0-5182_DNA_act_bind | TU0-5182_DNA_neu → TU0-5182_DNA_act | several | - | - | -
tscr_ini_TU0-5182 | RNAP_70 + TU0-5182_DNA_act + 4 ATP C10H12N5O13P3 + 2 CTP C9H12N3O14P3 + 4 GTP C10H12N5O14P3 + 6 UTP C9H11N2O15P3 → RpoD_mono_inact + 15 Diphosphate + transcr_ini_TU0-5182_cplx | several | - | - | -
TU0-5182_cleavage_cplx | RNase_III_dim + TU0-5182_mRNA ⇌ TU0-5182_mRNA_cleav_cplx | several | - | - | -
TU0-5182_cleavage | TU0-5182_mRNA_cleav_cplx + 150 H2O → RNase_III_dim_inact + 41 AMP C10H12N5O7P + b2317_v1_mRNA + b2318_v1_mRNA + b2319_v1_mRNA + b2320_mRNA + 33 CMP C9H12N3O8P + 34 GMP C10H12N5O8P + 150 H+ + 39 UMP C9H11N2O9P | several | - | - | -
b2317_v1_mRNA_CONV | b2317_v1_mRNA → b2317_mRNA_1 | several | - | - | -
tl_ini_b2317_12_rib | b2317_mRNA_1 + 12 fmet_tRNA_met + 12 H2O + 12 rib_30_ini + 12 rib_50 → 12 IF1_inact + 12 IF2-GDP + 12 IF3_inact + 12 H+ + 12 Phosphate + rib_ini_b2317_12 | several | - | - | -
tl_ini_b2317_1_rib | b2317_mRNA_1 + fmet_tRNA_met + H2O + rib_30_ini + rib_50 → IF1_inact + IF2-GDP + IF3_inact + H+ + Phosphate + rib_ini_b2317_1 | several | - | - | -
tl_ini_b2317_6_rib | b2317_mRNA_1 + 6 fmet_tRNA_met + 6 H2O + 6 rib_30_ini + 6 rib_50 → 6 IF1_inact + 6 IF2-GDP + 6 IF3_inact + 6 H+ + 6 Phosphate + rib_ini_b2317_6 | several | - | - | -
b2318_v1_mRNA_CONV | b2318_v1_mRNA → b2318_mRNA_1 | several | - | - | -
tl_ini_b2318_15_rib | b2318_mRNA_1 + 15 fmet_tRNA_met + 15 H2O + 15 rib_30_ini + 15 rib_50 → 15 IF1_inact + 15 IF2-GDP + 15 IF3_inact + 15 H+ + 15 Phosphate + rib_ini_b2318_15 | several | - | - | -
tl_ini_b2318_1_rib | b2318_mRNA_1 + fmet_tRNA_met + H2O + rib_30_ini + rib_50 → IF1_inact + IF2-GDP + IF3_inact + H+ + Phosphate + rib_ini_b2318_1 | several | - | - | -
tl_ini_b2318_7_rib | b2318_mRNA_1 + 7 fmet_tRNA_met + 7 H2O + 7 rib_30_ini + 7 rib_50 → 7 IF1_inact + 7 IF2-GDP + 7 IF3_inact + 7 H+ + 7 Phosphate + rib_ini_b2318_7 | several | - | - | -
b2319_v1_mRNA_CONV | b2319_v1_mRNA → b2319_mRNA_1 | several | - | - | -
tl_ini_b2319_19_rib | b2319_mRNA_1 + 19 fmet_tRNA_met + 19 H2O + 19 rib_30_ini + 19 rib_50 → 19 IF1_inact + 19 IF2-GDP + 19 IF3_inact + 19 H+ + 19 Phosphate + rib_ini_b2319_19 | several | - | - | -
tl_ini_b2319_1_rib | b2319_mRNA_1 + fmet_tRNA_met + H2O + rib_30_ini + rib_50 → IF1_inact + IF2-GDP + IF3_inact + H+ + Phosphate + rib_ini_b2319_1 | several | - | - | -
tl_ini_b2319_9_rib | b2319_mRNA_1 + 9 fmet_tRNA_met + 9 H2O + 9 rib_30_ini + 9 rib_50 → 9 IF1_inact + 9 IF2-GDP + 9 IF3_inact + 9 H+ + 9 Phosphate + rib_ini_b2319_9 | several | - | - | -
b2320_mRNA_CONV | b2320_mRNA → b2320_mRNA_1 | several | - | - | -
tl_ini_b2320_11_rib | b2320_mRNA_1 + 11 fmet_tRNA_met + 11 H2O + 11 rib_30_ini + 11 rib_50 → 11 IF1_inact + 11 IF2-GDP + 11 IF3_inact + 11 H+ + 11 Phosphate + rib_ini_b2320_11 | several | - | - | -
tl_ini_b2320_1_rib | b2320_mRNA_1 + fmet_tRNA_met + H2O + rib_30_ini + rib_50 → IF1_inact + IF2-GDP + IF3_inact + H+ + Phosphate + rib_ini_b2320_1 | several | - | - | -
tl_ini_b2320_22_rib | b2320_mRNA_1 + 22 fmet_tRNA_met + 22 H2O + 22 rib_30_ini + 22 rib_50 → 22 IF1_inact + 22 IF2-GDP + 22 IF3_inact + 22 H+ + 22 Phosphate + rib_ini_b2320_22 | several | - | - | -
tscr_elo_TU0-5183_ini_rho_dep | GreA_mono + GreB_mono + Mfd_mono + NusA_mono + NusG_mono + Rho_hexa + RpoZ_mono + transcr_ini_TU0-5183_cplx ⇌ transcr_elo_TU0-5183_cplx | several | - | - | -
tscr_elo_term_TU0-5183_rho_dep | 582 ATP C10H12N5O13P3 + 625 CTP C9H12N3O14P3 + 734 GTP C10H12N5O14P3 + 3 H2O + transcr_elo_TU0-5183_cplx + 614 UTP C9H11N2O15P3 → GreA_mono_inact + GreB_mono_inact + Mfd_mono_inact + NusA_mono_inact + NusG_mono_inact + Rho_hexa_inact + RpoZ_mono_inact + TU0-5183_DNA_neu + TU0-5183_mRNA + 3 ADP C10H12N5O10P2 + 3 H+ + hRNAP_inact + 3 Phosphate + 2552 Diphosphate | several | - | - | -
TU0-5183_DNA_act_bind | TU0-5183_DNA_neu → TU0-5183_DNA_act | several | - | - | -
tscr_ini_TU0-5183 | RNAP_70 + TU0-5183_DNA_act + 4 ATP C10H12N5O13P3 + 2 CTP C9H12N3O14P3 + 6 GTP C10H12N5O14P3 + 4 UTP C9H11N2O15P3 → RpoD_mono_inact + 15 Diphosphate + transcr_ini_TU0-5183_cplx | several | - | - | -
TU0-5183_cleavage_cplx | RNase_III_dim + TU0-5183_mRNA ⇌ TU0-5183_mRNA_cleav_cplx | several | - | - | -
TU0-5183_cleavage | TU0-5183_mRNA_cleav_cplx + 84 H2O → RNase_III_dim_inact + 29 AMP C10H12N5O7P + b2317_mRNA + b2318_mRNA + b2319_mRNA + 16 CMP C9H12N3O8P + 21 GMP C10H12N5O8P + 84 H+ + 16 UMP C9H11N2O9P | several | - | - | -
b2317_mRNA_CONV | b2317_mRNA → b2317_mRNA_1 | several | - | - | -
b2318_mRNA_CONV | b2318_mRNA → b2318_mRNA_1 | several | - | - | -
b2319_mRNA_CONV | b2319_mRNA → b2319_mRNA_1 | several | - | - | -
tscr_elo_TU0-5186_ini_rho_dep | GreA_mono + GreB_mono + Mfd_mono + NusA_mono + NusG_mono + Rho_hexa + RpoZ_mono + transcr_ini_TU0-5186_cplx ⇌ transcr_elo_TU0-5186_cplx | several | - | - | -
tscr_elo_term_TU0-5186_rho_dep | 475 ATP C10H12N5O13P3 + 538 CTP C9H12N3O14P3 + 561 GTP C10H12N5O14P3 + 3 H2O + transcr_elo_TU0-5186_cplx + 464 UTP C9H11N2O15P3 → GreA_mono_inact + GreB_mono_inact + Mfd_mono_inact + NusA_mono_inact + NusG_mono_inact + Rho_hexa_inact + RpoZ_mono_inact + TU0-5186_DNA_neu + TU0-5186_mRNA + 3 ADP C10H12N5O10P2 + 3 H+ + hRNAP_inact + 3 Phosphate + 2035 Diphosphate | several | - | - | -
TU0-5186_DNA_act_bind | TU0-5186_DNA_neu → TU0-5186_DNA_act | several | - | - | -
tscr_ini_TU0-5186 | RNAP_70 + TU0-5186_DNA_act + 6 ATP C10H12N5O13P3 + 3 CTP C9H12N3O14P3 + 3 GTP C10H12N5O14P3 + 4 UTP C9H11N2O15P3 → RpoD_mono_inact + 15 Diphosphate + transcr_ini_TU0-5186_cplx | several | - | - | -
TU0-5186_cleavage_cplx | RNase_III_dim + TU0-5186_mRNA ⇌ TU0-5186_mRNA_cleav_cplx | several | - | - | -
TU0-5186_cleavage | TU0-5186_mRNA_cleav_cplx + 10 H2O → RNase_III_dim_inact + 4 AMP C10H12N5O7P + b0049_v3_mRNA + b0050_v3_mRNA + b0051_v3_mRNA + CMP C9H12N3O8P + 2 GMP C10H12N5O8P + 10 H+ + UMP C9H11N2O9P | several | - | - | -
b0049_v3_mRNA_CONV | b0049_v3_mRNA → b0049_mRNA_1 | several | - | - | -
b0050_v3_mRNA_CONV | b0050_v3_mRNA → b0050_mRNA_1 | several | - | - | -
b0051_v3_mRNA_CONV | b0051_v3_mRNA → b0051_mRNA_1 | several | - | - | -
tscr_elo_TU0-5201_ini_rho_dep | GreA_mono + GreB_mono + Mfd_mono + NusA_mono + NusG_mono + Rho_hexa + RpoZ_mono + transcr_ini_TU0-5201_cplx ⇌ transcr_elo_TU0-5201_cplx | several | - | - | -
tscr_elo_term_TU0-5201_rho_dep | 677 ATP C10H12N5O13P3 + 814 CTP C9H12N3O14P3 + 842 GTP C10H12N5O14P3 + 3 H2O + transcr_elo_TU0-5201_cplx + 691 UTP C9H11N2O15P3 → GreA_mono_inact + GreB_mono_inact + Mfd_mono_inact + NusA_mono_inact + NusG_mono_inact + Rho_hexa_inact + RpoZ_mono_inact + TU0-5201_DNA_neu + TU0-5201_mRNA + 3 ADP C10H12N5O10P2 + 3 H+ + hRNAP_inact + 3 Phosphate + 3021 Diphosphate | several | - | - | -
TU0-5201_DNA_act_bind | TU0-5201_DNA_neu → TU0-5201_DNA_act | several | - | - | -
tscr_ini_TU0-5201 | RNAP_70 + TU0-5201_DNA_act + 7 ATP C10H12N5O13P3 + 4 CTP C9H12N3O14P3 + 2 GTP C10H12N5O14P3 + 3 UTP C9H11N2O15P3 → RpoD_mono_inact + 15 Diphosphate + transcr_ini_TU0-5201_cplx | several | - | - | -
TU0-5201_cleavage_cplx | RNase_III_dim + TU0-5201_mRNA ⇌ TU0-5201_mRNA_cleav_cplx | several | - | - | -
TU0-5201_cleavage | TU0-5201_mRNA_cleav_cplx + 11 H2O → RNase_III_dim_inact + 4 AMP C10H12N5O7P + b0049_v2_mRNA + b0050_v2_mRNA + b0051_v2_mRNA + b0052_v2_mRNA + CMP C9H12N3O8P + 2 GMP C10H12N5O8P + 11 H+ + UMP C9H11N2O9P | several | - | - | -
b0049_v2_mRNA_CONV | b0049_v2_mRNA → b0049_mRNA_1 | several | - | - | -
b0050_v2_mRNA_CONV | b0050_v2_mRNA → b0050_mRNA_1 | several | - | - | -
b0051_v2_mRNA_CONV | b0051_v2_mRNA → b0051_mRNA_1 | several | - | - | -
b0052_v2_mRNA_CONV | b0052_v2_mRNA → b0052_mRNA_1 | several | - | - | -
tscr_elo_TU0-5221_ini_rho_dep | GreA_mono + GreB_mono + Mfd_mono + NusA_mono + NusG_mono + Rho_hexa + RpoZ_mono + transcr_ini_TU0-5221_cplx ⇌ transcr_elo_TU0-5221_cplx | several | - | - | -
tscr_elo_term_TU0-5221_rho_dep | 396 ATP C10H12N5O13P3 + 493 CTP C9H12N3O14P3 + 494 GTP C10H12N5O14P3 + 3 H2O + transcr_elo_TU0-5221_cplx + 412 UTP C9H11N2O15P3 → GreA_mono_inact + GreB_mono_inact + Mfd_mono_inact + NusA_mono_inact + NusG_mono_inact + Rho_hexa_inact + RpoZ_mono_inact + TU0-5221_DNA_neu + TU0-5221_mRNA + 3 ADP C10H12N5O10P2 + 3 H+ + hRNAP_inact + 3 Phosphate + 1792 Diphosphate | several | - | - | -
TU0-5221_DNA_act_bind | TU0-5221_DNA_neu → TU0-5221_DNA_act | several | - | - | -
tscr_ini_TU0-5221 | RNAP_70 + TU0-5221_DNA_act + 7 ATP C10H12N5O13P3 + 4 CTP C9H12N3O14P3 + 2 GTP C10H12N5O14P3 + 3 UTP C9H11N2O15P3 → RpoD_mono_inact + 15 Diphosphate + transcr_ini_TU0-5221_cplx | several | - | - | -
TU0-5221_cleavage_cplx | RNase_III_dim + TU0-5221_mRNA ⇌ TU0-5221_mRNA_cleav_cplx | several | - | - | -
TU0-5221_cleavage | TU0-5221_mRNA_cleav_cplx + H2O → RNase_III_dim_inact + b0051_v1_mRNA + b0052_v1_mRNA + H+ | several | - | - | -
b0051_v1_mRNA_CONV | b0051_v1_mRNA → b0051_mRNA_1 | several | - | - | -
b0052_v1_mRNA_CONV | b0052_v1_mRNA → b0052_mRNA_1 | several | - | - | -
tscr_elo_TU0-5522_ini_rho_dep | GreA_mono + GreB_mono + Mfd_mono + NusA_mono + NusG_mono + Rho_hexa + RpoZ_mono + transcr_ini_TU0-5522_cplx ⇌ transcr_elo_TU0-5522_cplx | several | - | - | -
tscr_elo_term_TU0-5522_rho_dep | 548 ATP C10H12N5O13P3 + 504 CTP C9H12N3O14P3 + 605 GTP C10H12N5O14P3 + 3 H2O + transcr_elo_TU0-5522_cplx + 547 UTP C9H11N2O15P3 → GreA_mono_inact + GreB_mono_inact + Mfd_mono_inact + NusA_mono_inact + NusG_mono_inact + Rho_hexa_inact + RpoZ_mono_inact + TU0-5522_DNA_neu + TU0-5522_mRNA + 3 ADP C10H12N5O10P2 + 3 H+ + hRNAP_inact + 3 Phosphate + 2201 Diphosphate | several | - | - | -
TU0-5522_DNA_act_bind | TU0-5522_DNA_neu → TU0-5522_DNA_act | several | - | - | -
tscr_ini_TU0-5522 | RNAP_70 + TU0-5522_DNA_act + 8 ATP C10H12N5O13P3 + 3 CTP C9H12N3O14P3 + 2 GTP C10H12N5O14P3 + 3 UTP C9H11N2O15P3 → RpoD_mono_inact + 15 Diphosphate + transcr_ini_TU0-5522_cplx | several | - | - | -
TU0-5522_cleavage_cplx | RNase_III_dim + TU0-5522_mRNA ⇌ TU0-5522_mRNA_cleav_cplx | several | - | - | -
TU0-5522_cleavage | TU0-5522_mRNA_cleav_cplx + 336 H2O → RNase_III_dim_inact + 75 AMP C10H12N5O7P + b3635_v3_mRNA + b3636_v3_mRNA + b3637_v3_mRNA + b3638_v1_mRNA + 81 CMP C9H12N3O8P + 82 GMP C10H12N5O8P + 336 H+ + 95 UMP C9H11N2O9P | several | - | - | -
b3635_v3_mRNA_CONV | b3635_v3_mRNA → b3635_mRNA_1 | several | - | - | -
tl_ini_b3635_15_rib | b3635_mRNA_1 + 15 fmet_tRNA_met + 15 H2O + 15 rib_30_ini + 15 rib_50 → 15 IF1_inact + 15 IF2-GDP + 15 IF3_inact + 15 H+ + 15 Phosphate + rib_ini_b3635_15 | several | - | - | -
tl_ini_b3635_1_rib | b3635_mRNA_1 + fmet_tRNA_met + H2O + rib_30_ini + rib_50 → IF1_inact + IF2-GDP + IF3_inact + H+ + Phosphate + rib_ini_b3635_1 | several | - | - | -
tl_ini_b3635_7_rib | b3635_mRNA_1 + 7 fmet_tRNA_met + 7 H2O + 7 rib_30_ini + 7 rib_50 → 7 IF1_inact + 7 IF2-GDP + 7 IF3_inact + 7 H+ + 7 Phosphate + rib_ini_b3635_7 | several | - | - | -
b3636_v3_mRNA_CONV | b3636_v3_mRNA → b3636_mRNA_1 | several | - | - | -
tl_ini_b3636_1_rib | b3636_mRNA_1 + fmet_tRNA_met + H2O + rib_30_ini + rib_50 → IF1_inact + IF2-GDP + IF3_inact + H+ + Phosphate + rib_ini_b3636_1 | several | - | - | -
tl_ini_b3636_3_rib | b3636_mRNA_1 + 3 fmet_tRNA_met + 3 H2O + 3 rib_30_ini + 3 rib_50 → 3 IF1_inact + 3 IF2-GDP + 3 IF3_inact + 3 H+ + 3 Phosphate + rib_ini_b3636_3 | several | - | - | -
b3637_v3_mRNA_CONV | b3637_v3_mRNA → b3637_mRNA_1 | several | - | - | -
tl_ini_b3637_1_rib | b3637_mRNA_1 + fmet_tRNA_met + H2O + rib_30_ini + rib_50 → IF1_inact + IF2-GDP + IF3_inact + H+ + Phosphate + rib_ini_b3637_1 | several | - | - | -
tl_ini_b3637_2_rib | b3637_mRNA_1 + 2 fmet_tRNA_met + 2 H2O + 2 rib_30_ini + 2 rib_50 → 2 IF1_inact + 2 IF2-GDP + 2 IF3_inact + 2 H+ + 2 Phosphate + rib_ini_b3637_2 | several | - | - | -
tl_ini_b3637_4_rib | b3637_mRNA_1 + 4 fmet_tRNA_met + 4 H2O + 4 rib_30_ini + 4 rib_50 → 4 IF1_inact + 4 IF2-GDP + 4 IF3_inact + 4 H+ + 4 Phosphate + rib_ini_b3637_4 | several | - | - | -
b3638_v1_mRNA_CONV | b3638_v1_mRNA → b3638_mRNA_1 | several | - | - | -
tl_ini_b3638_13_rib | b3638_mRNA_1 + 13 fmet_tRNA_met + 13 H2O + 13 rib_30_ini + 13 rib_50 → 13 IF1_inact + 13 IF2-GDP + 13 IF3_inact + 13 H+ + 13 Phosphate + rib_ini_b3638_13 | several | - | - | -
tl_ini_b3638_1_rib | b3638_mRNA_1 + fmet_tRNA_met + H2O + rib_30_ini + rib_50 → IF1_inact + IF2-GDP + IF3_inact + H+ + Phosphate + rib_ini_b3638_1 | several | - | - | -
tl_ini_b3638_6_rib | b3638_mRNA_1 + 6 fmet_tRNA_met + 6 H2O + 6 rib_30_ini + 6 rib_50 → 6 IF1_inact + 6 IF2-GDP + 6 IF3_inact + 6 H+ + 6 Phosphate + rib_ini_b3638_6 | several | - | - | -
tscr_elo_TU0-5543_ini_rho_dep | GreA_mono + GreB_mono + Mfd_mono + NusA_mono + NusG_mono + Rho_hexa + RpoZ_mono + transcr_ini_TU0-5543_cplx ⇌ transcr_elo_TU0-5543_cplx | several | - | - | -
tscr_elo_term_TU0-5543_rho_dep | 332 ATP C10H12N5O13P3 + 304 CTP C9H12N3O14P3 + 367 GTP C10H12N5O14P3 + 3 H2O + transcr_elo_TU0-5543_cplx + 316 UTP C9H11N2O15P3 → GreA_mono_inact + GreB_mono_inact + Mfd_mono_inact + NusA_mono_inact + NusG_mono_inact + Rho_hexa_inact + RpoZ_mono_inact + TU0-5543_DNA_neu + TU0-5543_mRNA + 3 ADP C10H12N5O10P2 + 3 H+ + hRNAP_inact + 3 Phosphate + 1316 Diphosphate | several | - | - | -
TU0-5543_DNA_act_bind | TU0-5543_DNA_neu → TU0-5543_DNA_act | several | - | - | -
tscr_ini_TU0-5543 | RNAP_70 + TU0-5543_DNA_act + 2 ATP C10H12N5O13P3 + 6 CTP C9H12N3O14P3 + 4 GTP C10H12N5O14P3 + 4 UTP C9H11N2O15P3 → RpoD_mono_inact + 15 Diphosphate + transcr_ini_TU0-5543_cplx | several | - | - | -
TU0-5543_cleavage_cplx | RNase_III_dim + TU0-5543_mRNA ⇌ TU0-5543_mRNA_cleav_cplx | several | - | - | -
TU0-5543_cleavage | TU0-5543_mRNA_cleav_cplx + 119 H2O → RNase_III_dim_inact + 26 AMP C10H12N5O7P + b3635_v1_mRNA + b3636_v2_mRNA + b3637_v2_mRNA + 27 CMP C9H12N3O8P + 24 GMP C10H12N5O8P + 119 H+ + 40 UMP C9H11N2O9P | several | - | - | -
b3635_v1_mRNA_CONV | b3635_v1_mRNA → b3635_mRNA_1 | several | - | - | -
b3636_v2_mRNA_CONV | b3636_v2_mRNA → b3636_mRNA_1 | several | - | - | -
b3637_v2_mRNA_CONV | b3637_v2_mRNA → b3637_mRNA_1 | several | - | - | -
tscr_elo_TU0-5601_ini | GreA_mono + GreB_mono + Mfd_mono + NusA_mono + NusG_mono + RpoZ_mono + transcr_ini_TU0-5601_cplx ⇌ transcr_elo_TU0-5601_cplx | several | - | - | -
tscr_elo_term_TU0-5601 | 341 ATP C10H12N5O13P3 + 295 CTP C9H12N3O14P3 + 333 GTP C10H12N5O14P3 + transcr_elo_TU0-5601_cplx + 325 UTP C9H11N2O15P3 → GreA_mono_inact + GreB_mono_inact + Mfd_mono_inact + NusA_mono_inact + NusG_mono_inact + RpoZ_mono_inact + TU0-5601_DNA_neu + TU0-5601_mRNA + hRNAP_inact + 1294 Diphosphate | several | - | - | -
TU0-5601_DNA_act_bind | TU0-5601_DNA_neu → TU0-5601_DNA_act | several | - | - | -
tscr_ini_TU0-5601 | RNAP_70 + TU0-5601_DNA_act + 8 ATP C10H12N5O13P3 + 3 CTP C9H12N3O14P3 + 2 GTP C10H12N5O14P3 + 3 UTP C9H11N2O15P3 → RpoD_mono_inact + 15 Diphosphate + transcr_ini_TU0-5601_cplx | several | - | - | -
TU0-5601_cleavage_cplx | RNase_III_dim + TU0-5601_mRNA ⇌ TU0-5601_mRNA_cleav_cplx | several | - | - | -
TU0-5601_cleavage | TU0-5601_mRNA_cleav_cplx + 238 H2O → RNase_III_dim_inact + 58 AMP C10H12N5O7P + b3636_v1_mRNA + b3637_v1_mRNA + b3638_mRNA + 56 CMP C9H12N3O8P + 62 GMP C10H12N5O8P + 238 H+ + 60 UMP C9H11N2O9P | several | - | - | -
b3636_v1_mRNA_CONV | b3636_v1_mRNA → b3636_mRNA_1 | several | - | - | -
b3637_v1_mRNA_CONV | b3637_v1_mRNA → b3637_mRNA_1 | several | - | - | -
b3638_mRNA_CONV | b3638_mRNA → b3638_mRNA_1 | several | - | - | -
tscr_elo_TU0-5901_ini | GreA_mono + GreB_mono + Mfd_mono + NusA_mono + NusG_mono + RpoZ_mono + transcr_ini_TU0-5901_cplx ⇌ transcr_elo_TU0-5901_cplx | several | - | - | -
tscr_elo_term_TU0-5901 | 339 ATP C10H12N5O13P3 + 382 CTP C9H12N3O14P3 + 355 GTP C10H12N5O14P3 + transcr_elo_TU0-5901_cplx + 318 UTP C9H11N2O15P3 → GreA_mono_inact + GreB_mono_inact + Mfd_mono_inact + NusA_mono_inact + NusG_mono_inact + RpoZ_mono_inact + TU0-5901_DNA_neu + b3870_v3_mRNA + hRNAP_inact + 1394 Diphosphate | several | - | - | -
TU0-5901_DNA_act_bind | TU0-5901_DNA_neu → TU0-5901_DNA_act | several | - | - | -
tscr_ini_TU0-5901 | RNAP_70 + TU0-5901_DNA_act + 4 ATP C10H12N5O13P3 + 5 CTP C9H12N3O14P3 + 4 GTP C10H12N5O14P3 + 3 UTP C9H11N2O15P3 → RpoD_mono_inact + 15 Diphosphate + transcr_ini_TU0-5901_cplx | several | - | - | -
b3870_v3_mRNA_CONV | b3870_v3_mRNA → b3870_mRNA_1 | several | - | - | -
tl_ini_b3870_13_rib | b3870_mRNA_1 + 13 fmet_tRNA_met + 13 H2O + 13 rib_30_ini + 13 rib_50 → 13 IF1_inact + 13 IF2-GDP + 13 IF3_inact + 13 H+ + 13 Phosphate + rib_ini_b3870_13 | several | - | - | -
tl_ini_b3870_1_rib | b3870_mRNA_1 + fmet_tRNA_met + H2O + rib_30_ini + rib_50 → IF1_inact + IF2-GDP + IF3_inact + H+ + Phosphate + rib_ini_b3870_1 | several | - | - | -
tl_ini_b3870_27_rib | b3870_mRNA_1 + 27 fmet_tRNA_met + 27 H2O + 27 rib_30_ini + 27 rib_50 → 27 IF1_inact + 27 IF2-GDP + 27 IF3_inact + 27 H+ + 27 Phosphate + rib_ini_b3870_27 | several | - | - | -
tscr_elo_TU0-5903_ini | GreA_mono + GreB_mono + Mfd_mono + NusA_mono + NusG_mono + RpoZ_mono + transcr_ini_TU0-5903_cplx ⇌ transcr_elo_TU0-5903_cplx | several | - | - | -